A KEGG organism pathway
Organism: Sinorhizobium sp. RAC02 (Prokaryotes > Bacteria > Alphaproteobacteria > Sinorhizobium)
Genes are placed on KEGG's reference pathway by orthology. The organism may not use every step.

Reactions:
- 3-Cyano-L-alanine => gamma-Glutamyl-beta-cyanoalanine. 3-Cyano-L-alanine + L-Glutamate <=> gamma-Glutamyl-beta-cyanoalanine + H2O (R03970, EC 2.3.2.2). Catalysed by gamma-glutamyltranspeptidase / glutathione hydrolase: ggt (BSY16_4375), ggt (BSY16_5938), ggt (BSY16_1582).
- 3-Aminopropiononitrile => gamma-Glutamyl-beta-aminopropiononitrile. 3-Aminopropiononitrile + L-Glutamate <=> gamma-Glutamyl-beta-aminopropiononitrile + H2O (R03971, EC 2.3.2.2). Catalysed by gamma-glutamyltranspeptidase / glutathione hydrolase: ggt.
- Dhurrin => (S)-4-Hydroxymandelonitrile. Dhurrin + H2O <=> (S)-4-Hydroxymandelonitrile + beta-D-Glucose (R10035, EC 3.2.1.21). Catalysed by beta-glucosidase: BSY16_3786.
- Glycine <=> L-Serine. 5,10-Methylenetetrahydrofolate + Glycine + H2O <=> Tetrahydrofolate + L-Serine (R00945, EC 2.1.2.1). Catalysed by glycine hydroxymethyltransferase: BSY16_1630.
- Prunasin => Mandelonitrile. Prunasin + H2O <=> Mandelonitrile + D-Glucose (R02558, EC 3.2.1.21). Catalysed by beta-glucosidase: BSY16_3786.
- Amygdalin => Prunasin. Prunasin + D-Glucose <=> Amygdalin + H2O (R02985, EC 3.2.1.21). Catalysed by beta-glucosidase: BSY16_3786.
- Lotaustralin => (2R)-2-Hydroxy-2-methylbutanenitrile. Lotaustralin + H2O <=> (2R)-2-Hydroxy-2-methylbutanenitrile + beta-D-Glucose (R10039, EC 3.2.1.21). Catalysed by beta-glucosidase: BSY16_3786.
- Linamarin => Acetone cyanohydrin. Linamarin + H2O <=> Acetone cyanohydrin + beta-D-Glucose (R10040, EC 3.2.1.21). Catalysed by beta-glucosidase: BSY16_3786.

Name of this pathway: Cyanoamino acid metabolism - Sinorhizobium sp. RAC02
KEGG pathway six00460
Class: Metabolism > Metabolism of other amino acids
